Butanoate metabolism in Limosilactobacillus reuteri
Subsystem of Lreu_LR12 (Lactobacillus_reuteri_MM41A_GEM), a genome-scale metabolic model of Limosilactobacillus reuteri. It holds 3 reactions and 1 gene.
The model file names no subsystems; reactions are grouped by the subsystem or pathway that their identifiers have in BiGG, VMH, KEGG or MetaCyc, so a group may be only a fragment of its pathway.

- (R,R)-2,3-Butanediol + NAD+ <=> R Acetoin + H+ + NADH in the cytosol. (R,R)-butanediol dehydrogenase (EC 1.1.1.4), encoded by DKZ23_00820.
- R Acetoin + NAD+ <=> Diacetyl + H+ + NADH in the cytosol. Acetoin dehydrogenase (EC 1.1.1.303), encoded by DKZ23_00820.
- CO2 + H2O <=> H+ + Bicarbonate in the cytosol. HCO3 equilibration reaction (EC 4.2.1.1), no gene assigned.